One subsystem of KBase model GCF_000800395.1, a genome-scale metabolic model of Deinococcus radiopugnans: 18 reactions and 18 genes.
The model file names no subsystems; reactions are grouped by the subsystem or pathway that their identifiers have in BiGG, VMH, KEGG or MetaCyc, so a group may be only a fragment of its pathway.

- ATP + Shikimate <=> ADP + H+ + 3-phosphoshikimate in the cytosol. ATP:shikimate 3-phosphotransferase (EC 2.7.1.71), encoded by QR90_RS05330.
- Phosphoenolpyruvate + 3-phosphoshikimate <=> Phosphate + 5-O--1-Carboxyvinyl-3-phosphoshikimate in the cytosol. Phosphoenolpyruvate:3-phosphoshikimate 5-O-(1-carboxyvinyl)-transferase (EC 2.5.1.19), encoded by QR90_RS10110.
- 5-O--1-Carboxyvinyl-3-phosphoshikimate => Phosphate + Chorismate in the cytosol. 5-O-(1-Carboxyvinyl)-3-phosphoshikimate phosphate-lyase (chorismate-forming) (EC 4.2.3.5), encoded by QR90_RS05335.
- L-Glutamine + Chorismate => Pyruvate + L-Glutamate + H+ + Anthranilate in the cytosol. Chorismate pyruvate-lyase (amino-accepting) (EC 4.1.3.27), encoded by QR90_RS02320 and QR90_RS02330.
- Anthranilate + PRPP => PPi + H+ + N-5-phosphoribosyl-anthranilate in the cytosol. N-(5-Phospho-D-ribosyl)anthranilate:pyrophosphate phosphoribosyl-transferase (EC 2.4.2.18), encoded by QR90_RS02335.
- N-5-phosphoribosyl-anthranilate <=> 1-(2-carboxyphenylamino)-1-deoxyribulose 5-phosphate in the cytosol. N-(5-Phospho-beta-D-ribosyl)anthranilate ketol-isomerase (EC 5.3.1.24), encoded by QR90_RS14480.
- H+ + 1-(2-carboxyphenylamino)-1-deoxyribulose 5-phosphate => H2O + CO2 + Indoleglycerol phosphate in the cytosol. 1-(2-Carboxyphenylamino)-1-deoxy-D-ribulose-5-phosphate carboxy-lyase(cyclizing) (EC 4.1.1.48), encoded by QR90_RS02700.
- Indoleglycerol phosphate <=> Glyceraldehyde3-phosphate + indol in the cytosol. (1S,2R)-1-C-(indol-3-yl)glycerol 3-phosphate D-glyceraldehyde-3-phosphate-lyase (EC 4.1.2.8, 4.2.1.20), encoded by QR90_RS11700 and QR90_RS11695.
- L-Serine + indol => H2O + L-Tryptophan in the cytosol. L-serine hydro-lyase (adding indole; L-tryptophan-forming) (EC 4.2.1.122, 4.2.1.20), encoded by QR90_RS11700 and QR90_RS11695.
- NH3 + Chorismate => H2O + Pyruvate + H+ + Anthranilate in the cytosol. chorismate pyruvate-lyase (amino-accepting; anthranilate-forming) (EC 4.1.3.27), encoded by QR90_RS02320 and QR90_RS02330.
- Chorismate => Prephenate in the cytosol. Chorismate pyruvatemutase (EC 5.4.99.5), no gene assigned.
- NAD + Prephenate => NADH + CO2 + p-hydroxyphenylpyruvate in the cytosol. Prephenate:NAD+ oxidoreductase(decarboxylating) (EC 1.3.1.12), encoded by QR90_RS03610.
- NADP + Prephenate => NADPH + CO2 + p-hydroxyphenylpyruvate in the cytosol. Prephenate:NADP+ oxidoreductase(decarboxylating) (EC 1.3.1.13), encoded by QR90_RS03610.
- H+ + Prephenate => H2O + CO2 + Phenylpyruvate in the cytosol. prephenate hydro-lyase (decarboxylating; phenylpyruvate-forming) (EC 4.2.1.51, 4.2.1.91), encoded by QR90_RS07625.
- NADP + Shikimate <=> NADPH + H+ + 3-Dehydroshikimate in the cytosol. Shikimate:NADP+ 3-oxidoreductase (EC 1.1.1.25, 1.1.1.282), encoded by QR90_RS15470.
- H2O + Phosphoenolpyruvate + D-Erythrose4-phosphate => Phosphate + DAHP in the cytosol. Phosphoenolpyruvate:D-erythrose-4-phosphate C-(1-carboxyvinyl)transferase (phosphate hydrolysing, 2-carboxy-2-oxoethyl-forming) (EC 2.5.1.54, 4.1.2.15), encoded by QR90_RS09380 and QR90_RS03485.
- DAHP => Phosphate + 5-Dehydroquinate in the cytosol. 2-Dehydro-3-deoxy-D-arabino-heptonate 7-phosphate phosphate-lyase (cyclyzing) (EC 4.2.3.4), encoded by QR90_RS05325 and QR90_RS00165.
- 5-Dehydroquinate => H2O + 3-Dehydroshikimate in the cytosol. 3-Dehydroquinate hydro-lyase (EC 4.2.1.10), encoded by QR90_RS05310.

Subsystem: Phenylalanine, tyrosine and tryptophan biosynthesis